One subsystem of AGORA2 Escherichia coli EC4100B, a genome-scale metabolic model of Escherichia coli EC4100B, version 2.01: 3 reactions and 9 genes.

1. Superoxide Dismutase, EC 1.15.1.1
   2 H+ + 2 superoxide → Hydrogen peroxide + O2  (cytosol)
   Genes: ECOL_RS05625 or (ECOL_RS01295 or WP_000007283.1) or ECOL_RS01340 or WP_001297064.1 or WP_001296937.1

2. hydrogen peroxide reductase (thioredoxin), EC 1.11.1.7
   Hydrogen peroxide + Reduced thioredoxin → 2 H2O + Oxidized thioredoxin  (cytosol)
   Genes: ECOL_RS03515

3. Hydrogen-Peroxide:Hydrogen-Peroxide Oxidoreductase Ec:1.11.1.6
   2 Hydrogen peroxide → 2 H2O + O2  (cytosol)
   Genes: (ECOL_RS17700 or ECOL_RS00925) or (ECOL_RS00925 or ECOL_RS17700)

Genes: ECOL_RS05625, ECOL_RS01295, WP_000007283.1, ECOL_RS01340, WP_001297064.1, WP_001296937.1, ECOL_RS03515, ECOL_RS17700, ECOL_RS00925

Subsystem: ROS detoxification